AGORA2 Escherichia coli BCE030 MS 09: Tyrosine metabolism
Organism: Escherichia coli BCE030 MS 09
10 reactions and 16 genes.

1. 3, 4-Dihydroxyphenylethyleneglycol:NAD+ Oxidoreductase, EC 1.1.1.1
   3,4-Dihydroxymandelaldehyde + proton + Nicotinamide adenine dinucleotide - reduced ⇌ 3,4-Dihydroxyphenylethyleneglycol + Nicotinamide adenine dinucleotide  (cytosol)
   Genes: WP_000737356.1 or ECBCE030MS09_RS06365 or WP_001058802.1 or ECBCE030MS09_RS17710 or ECBCE030MS09_RS02580 or ECBCE030MS09_RS05915

2. Arogenate dehydrogenase (NAD+), EC 1.3.1.43
   L-Arogenate + Nicotinamide adenine dinucleotide ⇌ Carbon dioxide + Nicotinamide adenine dinucleotide - reduced + L-tyrosine  (cytosol)
   Genes: 1116116.3.2799_10_23.peg

3. 2-iminoacetate synthase
   S-Adenosyl-L-methionine + Nicotinamide adenine dinucleotide phosphate - reduced + L-tyrosine ⇌ 5-Deoxyadenosine + proton + Iminoglycine + L-methionine + Nicotinamide adenine dinucleotide phosphate + p-Cresol  (cytosol)
   Genes: 1116116.3.4389.peg

4. Tyrosine Transaminase, EC 2.6.1.1, 2.6.1.5, 2.6.1.57, 2.6.1.9
   2-Oxoglutarate + L-tyrosine ⇌ 3-(4-hydroxyphenyl)pyruvate + L-glutamate  (cytosol)
   Genes: 1116116.3.1000_21.peg or 1116116.3.2198_20.peg or 1116116.3.4458_16.peg

5. 4-Hydroxyphenylpyruvate:Oxygen Oxidoreductase, EC 1.13.11.27
   3-(4-hydroxyphenyl)pyruvate + O2 → Carbon dioxide + homogentisate  (cytosol)
   Genes: ECBCE030MS09_RS02890 or ECBCE030MS09_RS02890

6. 4-Hydroxyphenylpyruvate:oxygen oxidoreductase (decarboxylating)
   2 3-(4-hydroxyphenyl)pyruvate + O2 → 2 4-hydroxyphenylacetate + 2 Carbon dioxide  (cytosol)
   Genes: WP_000815362.1

7. 3-Maleylpyruvate cis-trans-isomerase
   Maleylpyruvate ⇌ 3-Fumarylpyruvate  (cytosol)
   Genes: WP_000861334.1

8. prephenate dehydrogenase, EC 1.3.1.12
   Nicotinamide adenine dinucleotide + Prephenate → 3-(4-hydroxyphenyl)pyruvate + Carbon dioxide + Nicotinamide adenine dinucleotide - reduced  (cytosol)
   Genes: 1116116.3.2799_10_23.peg

9. PrephenateNADP+ oxidoreductase(decarboxylating), EC 1.3.1.13
   Nicotinamide adenine dinucleotide phosphate + Prephenate → 3-(4-hydroxyphenyl)pyruvate + Carbon dioxide + Nicotinamide adenine dinucleotide phosphate - reduced  (cytosol)
   Genes: ECBCE030MS09_RS11185

10. ATP:[protein]-L-tyrosine O-phosphotransferase (receptor-type)
   ATP + proton + Protein tyrosine ⇌ Protein Tyrosine Phosphate + ADP  (cytosol)
   Genes: WP_001222729.1

Genes: 1116116.3.4389.peg, WP_000737356.1, ECBCE030MS09_RS06365, WP_001058802.1, ECBCE030MS09_RS17710, ECBCE030MS09_RS02580, ECBCE030MS09_RS05915, ECBCE030MS09_RS02890, WP_000815362.1, 1116116.3.2799_10_23.peg, WP_000861334.1, ECBCE030MS09_RS11185, WP_001222729.1, 1116116.3.1000_21.peg, 1116116.3.2198_20.peg, 1116116.3.4458_16.peg